One subsystem of EMBL GEMs Propionibacterium acidifaciens DSM 21887, a genome-scale metabolic model of Propionibacterium acidifaciens DSM 21887: 4 reactions and 3 genes.
The model file names no subsystems; reactions are grouped by the subsystem or pathway that their identifiers have in BiGG, VMH, KEGG or MetaCyc, so a group may be only a fragment of its pathway.

1. R R  butanediol dehydrogenase, EC 1.1.1.4
   Nicotinamide adenine dinucleotide + R R 2 3 Butanediol <-> H+ + Nicotinamide adenine dinucleotide - reduced + R Acetoin  (cytosol)
   Genes: WP_028706797.1 or WP_043151063.1

2. Acetoin dehydrogenase, EC 1.1.1.303
   Nicotinamide adenine dinucleotide + R Acetoin -> H+ + Nicotinamide adenine dinucleotide - reduced + Diacetyl  (cytosol)
   Genes: WP_043121262.1

3. Acetoin dehydrogenase
   Nicotinamide adenine dinucleotide phosphate + R Acetoin -> H+ + Nicotinamide adenine dinucleotide phosphate - reduced + Diacetyl  (cytosol)
   Genes: WP_043121262.1

4. HCO3 equilibration reaction, EC 4.2.1.1
   CO2 + H2O <-> H+ + Bicarbonate  (cytosol)
   Genes: none (spontaneous)

Genes: WP_043121262.1, WP_028706797.1, WP_043151063.1

Subsystem: Butanoate metabolism